filtered-Reactions.tbl (DriesClose/Validation-PaRMMoSaHN): amygdalin and prunasin degradation
Organism: an organism or community that the file does not name
3 reactions and 1 gene.

- H2O + (R)-Prunasin => D-Glucose + Mandelonitrile in the cytosol. (R)-Prunasin beta-D-glucohydrolase (EC 3.2.1.118), encoded by KDHFCO_01655.
- H2O + (R)-Prunasin => beta-D-Glucose + Mandelonitrile in the cytosol. (R)-Prunasin beta-D-glucohydrolase (EC 3.2.1.118), encoded by KDHFCO_01655.
- H2O + (R)-Prunasin => Mandelonitrile + ALPHA-D-GLUCOSE in the cytosol. (R)-Prunasin beta-D-glucohydrolase (EC 3.2.1.118), encoded by KDHFCO_01655.